Diaphorobacter-nitroreducens (paromita98/RECONSTRUCTION-OF-GENOME-SCALE-METABOLIC-MODEL): tunicamycin biosynthesis
Organism: Diaphorobacter nitroreducens
30 reactions and 4 genes.

1. NAD+ phosphohydrolase, EC 3.6.1.22
   H2O + NAD -> 2 H+ + AMP + Nicotinamide ribonucleotide  (cytosol)
   Genes: NZ_CP016278_1_2241102_2240659 or NZ_CP016278_1_2476906_2475197
   KEGG R00103; MetaNetX MNXR101861

2. Nicotinamide ribonucleotide phosphohydrolase, EC 3.1.3.5
   H2O + Nicotinamide ribonucleotide -> Phosphate + N-Ribosylnicotinamide  (cytosol)
   Genes: NZ_CP016278_1_2054759_2054055 or NZ_CP016278_1_2476972_2475212
   KEGG R02323; MetaNetX MNXR101970

3. FAD nucleotidohydrolase, EC 3.6.1.23, 3.6.1.9, 3.6.1.19
   H2O + FAD -> 2 H+ + AMP + FMN  (cytosol)
   Genes: NZ_CP016278_1_2241102_2240659
   KEGG R00160; MetaNetX MNXR99209

4. Adenosine 5'-monophosphate phosphohydrolase, EC 3.1.3.5
   H2O + AMP -> Phosphate + Adenosine  (cytosol)
   Genes: NZ_CP016278_1_2054759_2054055 or NZ_CP016278_1_2476972_2475212
   KEGG R00183; MetaNetX MNXR102037

5. UDP-glucose glucophosphohydrolase, EC 3.6.1.23, 3.6.1.9, 3.6.1.19
   H2O + UDP-glucose -> 2 H+ + UMP + Glucose-1-phosphate  (cytosol)
   Genes: NZ_CP016278_1_2241102_2240659
   MetaNetX MNXR105070

6. Uridine 5'-monophosphate phosphohydrolase, EC 3.1.3.5
   H2O + UMP -> Phosphate + Uridine  (cytosol)
   Genes: NZ_CP016278_1_2054759_2054055 or NZ_CP016278_1_2476972_2475212
   KEGG R00963; MetaNetX MNXR102032

7. GTP diphosphohydrolase (diphosphate-forming), EC 3.6.1.23, 3.6.1.9, 3.6.1.19
   H2O + GTP -> PPi + 2 H+ + GMP  (cytosol)
   Genes: NZ_CP016278_1_2241102_2240659
   KEGG R00426; MetaNetX MNXR102052

8. Guanosine 5'-monophosphate phosphohydrolase, EC 3.1.3.5
   H2O + GMP -> Phosphate + Guanosine  (cytosol)
   Genes: NZ_CP016278_1_2054759_2054055 or NZ_CP016278_1_2476972_2475212
   KEGG R01227; MetaNetX MNXR100381

9. 3'-phosphoadenylyl-sulfate sulfohydrolase, EC 3.6.1.23, 3.6.1.9, 3.6.1.19
   H2O + 3-phosphoadenylylsulfate -> 2 H+ + Adenosine 3-5-bisphosphate + Sulfate  (cytosol)
   Genes: NZ_CP016278_1_2241102_2240659
   KEGG R00507; MetaNetX MNXR102378

10. Cytidine-5'-monophosphate phosphohydrolase, EC 3.1.3.5
   H2O + CMP -> Phosphate + Cytidine  (cytosol)
   Genes: NZ_CP016278_1_2054759_2054055 or NZ_CP016278_1_2476972_2475212
   KEGG R00511; MetaNetX MNXR102034

11. Uridine triphosphate pyrophosphohydrolase, EC 3.6.1.23, 3.6.1.9, 3.6.1.19
   H2O + UTP -> PPi + 2 H+ + UMP  (cytosol)
   Genes: NZ_CP016278_1_2241102_2240659
   KEGG R00662; MetaNetX MNXR102055

12. Inosine 5'-triphosphate pyrophosphohydrolase, EC 3.6.1.23, 3.6.1.9, 3.6.1.19
   H2O + ITP -> PPi + 2 H+ + IMP  (cytosol)
   Genes: NZ_CP016278_1_2241102_2240659
   KEGG R00720; MetaNetX MNXR102056

13. Inosine 5'-monophosphate phosphohydrolase, EC 3.1.3.5
   H2O + IMP -> Phosphate + Inosine  (cytosol)
   Genes: NZ_CP016278_1_2054759_2054055 or NZ_CP016278_1_2476972_2475212
   KEGG R01126; MetaNetX MNXR102030

14. Thymidylate 5'-phosphohydrolase, EC 3.1.3.5
   H2O + dTMP -> Phosphate + Thymidine  (cytosol)
   Genes: NZ_CP016278_1_2054759_2054055 or NZ_CP016278_1_2476972_2475212
   KEGG R01569; MetaNetX MNXR102035

15. 2'-Deoxycytidine 5'-monophosphate phosphohydrolase, EC 3.1.3.5
   H2O + dCMP -> Phosphate + Deoxycytidine  (cytosol)
   Genes: NZ_CP016278_1_2054759_2054055 or NZ_CP016278_1_2476972_2475212
   KEGG R01664; MetaNetX MNXR102033

16. 2'-Deoxyguanosine 5'-triphosphate diphosphohydrolase, EC 3.6.1.23, 3.6.1.9, 3.6.1.19
   H2O + dGTP -> PPi + 2 H+ + dGMP  (cytosol)
   Genes: NZ_CP016278_1_2241102_2240659
   KEGG R01855; MetaNetX MNXR102049

17. 2'-Deoxyguanosine 5'-monophosphate phosphohydrolase, EC 3.1.3.5
   H2O + dGMP -> Phosphate + Deoxyguanosine  (cytosol)
   Genes: NZ_CP016278_1_2054759_2054055 or NZ_CP016278_1_2476972_2475212
   KEGG R01968; MetaNetX MNXR102038

18. 2'-Deoxyadenosine 5'-monophosphate phosphohydrolase, EC 3.1.3.5
   H2O + dAMP -> Phosphate + Deoxyadenosine  (cytosol)
   Genes: NZ_CP016278_1_2054759_2054055 or NZ_CP016278_1_2476972_2475212
   KEGG R02088; MetaNetX MNXR102036

19. dUTP nucleotidohydrolase, EC 3.6.1.23, 3.6.1.9, 3.6.1.19
   H2O + dUTP -> PPi + 2 H+ + dUMP  (cytosol)
   Genes: NZ_CP016278_1_2241102_2240659
   KEGG R02100; MetaNetX MNXR97822

20. 2'-Deoxyuridine 5'-monophosphate phosphohydrolase, EC 3.1.3.5
   H2O + dUMP -> Phosphate + Deoxyuridine  (cytosol)
   Genes: NZ_CP016278_1_2054759_2054055 or NZ_CP016278_1_2476972_2475212
   KEGG R02102; MetaNetX MNXR102028

21. XTP pyrophosphohydrolase, EC 3.6.1.23, 3.6.1.9, 3.6.1.19
   H2O + XTP -> PPi + 2 H+ + XMP  (cytosol)
   Genes: NZ_CP016278_1_2241102_2240659
   KEGG R02720; MetaNetX MNXR102051

22. Xanthosine 5'-phosphate phosphohydrolase, EC 3.1.3.5
   H2O + XMP -> Phosphate + Xanthosine  (cytosol)
   Genes: NZ_CP016278_1_2054759_2054055 or NZ_CP016278_1_2476972_2475212
   KEGG R02719; MetaNetX MNXR102029

23. Deamino-NAD+ nucleotidohydrolase, EC 3.6.1.22
   H2O + Deamido-NAD -> 2 H+ + AMP + Nicotinate ribonucleotide  (cytosol)
   Genes: NZ_CP016278_1_2241102_2240659 or NZ_CP016278_1_2476906_2475197
   KEGG R03004; MetaNetX MNXR97624

24. Nicotinate D-ribonucleotide phosphohydrolase, EC 3.1.3.5
   H2O + Nicotinate ribonucleotide -> Phosphate + Nicotinate D-ribonucleoside  (cytosol)
   Genes: NZ_CP016278_1_2054759_2054055 or NZ_CP016278_1_2476972_2475212
   KEGG R03346; MetaNetX MNXR102027

25. Dephospho-CoA nucleotidohydrolase, EC 3.6.1.23, 3.6.1.9, 3.6.1.19
   H2O + Dephospho-CoA -> 2 H+ + AMP + Phosphopantetheine  (cytosol)
   Genes: NZ_CP016278_1_2241102_2240659
   KEGG R03036; MetaNetX MNXR97763

26. 2'-Deoxyinosine-5'-triphosphate pyrophosphohydrolase, EC 3.6.1.23, 3.6.1.9, 3.6.1.19
   H2O + dITP -> PPi + 2 H+ + dIMP  (cytosol)
   Genes: NZ_CP016278_1_2241102_2240659
   KEGG R03531; MetaNetX MNXR102050

27. 5'-nucleotidase (dIMP), EC 3.1.3.5
   H2O + dIMP -> Phosphate + Deoxyinosine  (cytosol)
   Genes: NZ_CP016278_1_2054759_2054055 or NZ_CP016278_1_2476972_2475212

28. 5'-ribonucleotide phosphohydrolase, EC 3.1.3.5
   H2O + 5'-Ribonucleotide -> Phosphate + H+ + Ribonucleoside  (cytosol)
   Genes: NZ_CP016278_1_2054759_2054055 or NZ_CP016278_1_2476972_2475212
   KEGG R07297; MetaNetX MNXR110972

29. Dinucleotide nucleotidohydrolase, EC 3.6.1.23, 3.6.1.9, 3.6.1.19
   H2O + Dinucleotide -> 2 Mononucleotide  (cytosol)
   Genes: NZ_CP016278_1_2241102_2240659
   KEGG R00056; MetaNetX MNXR106363

30. inosine triphosphate pyrophosphatase, EC 3.6.1.23, 3.6.1.9, 3.6.1.19
   H2O + 6-Thioinosine-5'-triphosphate -> PPi + H+ + 6-Thioinosine 5'-monophosphate  (cytosol)
   Genes: NZ_CP016278_1_2241102_2240659
   KEGG R08243; MetaNetX MNXR111800